One subsystem of AGORA2 Gemella haemolysans ATCC 10379, a genome-scale metabolic model of Gemella haemolysans ATCC 10379, version 2.01: 10 reactions and 9 genes.
Reactions are grouped by the subsystem they have in other AGORA2 strains.

- apoprotein + Coenzyme A -> acyl carrier protein + proton + adenosine 3,5-bismonophosphate(4-) in the cytoplasm. acyl-carrier protein synthase (EC 2.7.8.7), encoded by g.2189.peg.405 or g.2189.peg.612. MetaNetX MNXR81542.
- ATP + (R)-Pantothenate -> D-4-Phosphopantothenate + ADP + proton in the cytoplasm. Pantothenate Kinase (EC 2.7.1.33), encoded by 546270.5.peg.47. Rhea 16376; KEGG R03018; MetaNetX MNXR103050.
- D-4-Phosphopantothenate + ATP + L-cysteine -> N-((R)-4-Phosphopantothenoyl)-L-cysteine + AMP + proton + Diphosphate in the cytoplasm. Phosphopantothenate-Cysteine Ligase (EC 6.3.2.-, 6.3.2.5), encoded by 546270.5.peg.1579. Rhea 25159; KEGG R04230; MetaNetX MNXR103120.
- N-((R)-4-Phosphopantothenoyl)-L-cysteine + proton -> Carbon dioxide + Pantetheine 4-phosphate in the cytoplasm. Phosphopantothenoylcysteine Decarboxylase (EC 4.1.1.36), encoded by 546270.5.peg.1579. Rhea 16796; KEGG R03269; MetaNetX MNXR103098.
- ATP + proton + Pantetheine 4-phosphate -> Dephospho-CoA + Diphosphate in the cytoplasm. Phosphopantetheine Adenylyltransferase (Ec 2.7.7.3), encoded by 546270.5.peg.1235. MetaNetX MNXR4514.
- ATP + Dephospho-CoA -> ADP + Coenzyme A + proton in the cytoplasm. Dephospho Coenzyme A Kinase (EC 2.7.1.24), encoded by 546270.5.peg.1073. Rhea 18248; KEGG R00130; MetaNetX MNXR97762.
- D-4-Phosphopantothenate + CTP + L-cysteine -> N-((R)-4-Phosphopantothenoyl)-L-cysteine + CMP + proton + Diphosphate in the cytoplasm. (R)-4-Phosphopantothenate:L-Cysteine Ligase Ec:6.3.2.5, encoded by g.2189.peg.373. MetaNetX MNXR4400.
- 2-Dehydropantoate <-> 3-methyl-2-oxobutanoate + formaldehyde in the cytoplasm. 2 dehydropantoate formaldehyde lyase 3 methyl 2 oxobutanoate forming, encoded by g.2189.peg.4. MetaNetX MNXR7147.
- 3-methyl-2-oxobutanoate + Water + 5,10-Methylenetetrahydrofolate -> 2-Dehydropantoate + 5,6,7,8-Tetrahydrofolate in the cytoplasm. 3-methyl-2-oxobutanoate hydroxymethyltransferase (EC 2.1.2.11), encoded by g.2189.peg.4. MetaNetX MNXR3626.
- 2-Dehydropantoate + proton + Nicotinamide adenine dinucleotide phosphate - reduced <-> Nicotinamide adenine dinucleotide phosphate + (R)-Pantoate in the cytoplasm. 2 dehydropantoate 2 reductase (EC 1.1.1.169), encoded by 546270.5.peg.990. MetaNetX MNXR1788.

Genes: g.2189.peg.4, g.2189.peg.405, g.2189.peg.612, 546270.5.peg.1073, 546270.5.peg.990, 546270.5.peg.47, 546270.5.peg.1579, 546270.5.peg.1235, g.2189.peg.373

Subsystem: CoA synthesis